Fatty acid metabolism - Blautia obeum
KEGG pathway rob01212
Organism: Blautia obeum (Prokaryotes > Bacteria > Clostridia > Blautia)
Projected from a reference pathway through KEGG orthologs, so not all of it need apply to this organism.
Class: Pathway map

Fatty acid biosynthesis, elongation (module M00083, complete in this genome):
(1) Acetyl-[acyl-carrier protein] + Malonyl-[acyl-carrier protein] => Acetoacetyl-[acp]. Acetyl-[acyl-carrier protein] + Malonyl-[acyl-carrier protein] <=> Acetoacetyl-[acp] + CO2 + Acyl-carrier protein (R04355, EC 2.3.1.179). Catalysed by 3-oxoacyl-[acyl-carrier-protein] synthase II: CK5_00740.
(2) Acetoacetyl-[acp] => (3R)-3-Hydroxybutanoyl-[acyl-carrier protein]. (3R)-3-Hydroxybutanoyl-[acyl-carrier protein] + NADP+ <=> Acetoacetyl-[acp] + NADPH + H+ (R04533, EC 1.1.1.100). Catalysed by 3-oxoacyl-[acyl-carrier protein] reductase: CK5_07410, CK5_34210.
(3) (3R)-3-Hydroxybutanoyl-[acyl-carrier protein] => But-2-enoyl-[acyl-carrier protein]. (3R)-3-Hydroxybutanoyl-[acyl-carrier protein] <=> But-2-enoyl-[acyl-carrier protein] + H2O (R04428, EC 4.2.1.59). Catalysed by 3-hydroxyacyl-[acyl-carrier-protein] dehydratase: CK5_00760.
(4) But-2-enoyl-[acyl-carrier protein] => Butyryl-[acp]. Butyryl-[acp] + NAD+ <=> But-2-enoyl-[acyl-carrier protein] + NADH + H+ (R04429, EC 1.3.1.9). Catalysed by enoyl-[acyl-carrier protein] reductase II: CK5_00710.
(5) Butyryl-[acp] + Malonyl-[acyl-carrier protein] => 3-Oxohexanoyl-[acp]. Butyryl-[acp] + Malonyl-[acyl-carrier protein] <=> 3-Oxohexanoyl-[acp] + CO2 + Acyl-carrier protein (R04952, EC 2.3.1.179). Catalysed by 3-oxoacyl-[acyl-carrier-protein] synthase II: CK5_00740.
(6) 3-Oxohexanoyl-[acp] => (3R)-3-Hydroxyhexanoyl-[acyl-carrier protein]. (3R)-3-Hydroxyhexanoyl-[acyl-carrier protein] + NADP+ <=> 3-Oxohexanoyl-[acp] + NADPH + H+ (R04953, EC 1.1.1.100). Catalysed by 3-oxoacyl-[acyl-carrier protein] reductase: CK5_07410, CK5_34210.
(7) (3R)-3-Hydroxyhexanoyl-[acyl-carrier protein] => trans-Hex-2-enoyl-[acp]. (3R)-3-Hydroxyhexanoyl-[acyl-carrier protein] <=> trans-Hex-2-enoyl-[acp] + H2O (R04954, EC 4.2.1.59). Catalysed by 3-hydroxyacyl-[acyl-carrier-protein] dehydratase: CK5_00760.
(8) trans-Hex-2-enoyl-[acp] => Hexanoyl-[acp]. Hexanoyl-[acp] + NAD+ <=> trans-Hex-2-enoyl-[acp] + NADH + H+ (R04955, EC 1.3.1.9). Catalysed by enoyl-[acyl-carrier protein] reductase II: CK5_00710.
(9) Hexanoyl-[acp] + Malonyl-[acyl-carrier protein] => 3-Oxooctanoyl-[acp]. Hexanoyl-[acp] + Malonyl-[acyl-carrier protein] <=> 3-Oxooctanoyl-[acp] + CO2 + Acyl-carrier protein (R04957, EC 2.3.1.179). Catalysed by 3-oxoacyl-[acyl-carrier-protein] synthase II: CK5_00740.
(10) 3-Oxooctanoyl-[acp] => (3R)-3-Hydroxyoctanoyl-[acyl-carrier protein]. (3R)-3-Hydroxyoctanoyl-[acyl-carrier protein] + NADP+ <=> 3-Oxooctanoyl-[acp] + NADPH + H+ (R04536, EC 1.1.1.100). Catalysed by 3-oxoacyl-[acyl-carrier protein] reductase: CK5_07410, CK5_34210.
(11) (3R)-3-Hydroxyoctanoyl-[acyl-carrier protein] => trans-Oct-2-enoyl-[acp]. (3R)-3-Hydroxyoctanoyl-[acyl-carrier protein] <=> trans-Oct-2-enoyl-[acp] + H2O (R04537, EC 4.2.1.59). Catalysed by 3-hydroxyacyl-[acyl-carrier-protein] dehydratase: CK5_00760.
(12) trans-Oct-2-enoyl-[acp] => Octanoyl-[acp]. Octanoyl-[acp] + NAD+ <=> trans-Oct-2-enoyl-[acp] + NADH + H+ (R04958, EC 1.3.1.9). Catalysed by enoyl-[acyl-carrier protein] reductase II: CK5_00710.
(13) Octanoyl-[acp] + Malonyl-[acyl-carrier protein] => 3-Oxodecanoyl-[acp]. Octanoyl-[acp] + Malonyl-[acyl-carrier protein] <=> 3-Oxodecanoyl-[acp] + CO2 + Acyl-carrier protein (R04960, EC 2.3.1.179). Catalysed by 3-oxoacyl-[acyl-carrier-protein] synthase II: CK5_00740.
(14) 3-Oxodecanoyl-[acp] => (3R)-3-Hydroxydecanoyl-[acyl-carrier protein]. (3R)-3-Hydroxydecanoyl-[acyl-carrier protein] + NADP+ <=> 3-Oxodecanoyl-[acp] + NADPH (R04534, EC 1.1.1.100). Catalysed by 3-oxoacyl-[acyl-carrier protein] reductase: CK5_07410, CK5_34210.
(15) (3R)-3-Hydroxydecanoyl-[acyl-carrier protein] => trans-Dec-2-enoyl-[acp]. (3R)-3-Hydroxydecanoyl-[acyl-carrier protein] <=> trans-Dec-2-enoyl-[acp] + H2O (R04535, EC 4.2.1.59). Catalysed by 3-hydroxyacyl-[acyl-carrier-protein] dehydratase: CK5_00760.
(16) trans-Dec-2-enoyl-[acp] => Decanoyl-[acp]. Decanoyl-[acp] + NAD+ <=> trans-Dec-2-enoyl-[acp] + NADH + H+ (R04961, EC 1.3.1.9). Catalysed by enoyl-[acyl-carrier protein] reductase II: CK5_00710.
(17) Decanoyl-[acp] + Malonyl-[acyl-carrier protein] => 3-Oxododecanoyl-[acp]. Decanoyl-[acp] + Malonyl-[acyl-carrier protein] <=> 3-Oxododecanoyl-[acp] + CO2 + Acyl-carrier protein (R04963, EC 2.3.1.179). Catalysed by 3-oxoacyl-[acyl-carrier-protein] synthase II: CK5_00740.
(18) 3-Oxododecanoyl-[acp] => (3R)-3-Hydroxydodecanoyl-[acyl-carrier protein]. (3R)-3-Hydroxydodecanoyl-[acyl-carrier protein] + NADP+ <=> 3-Oxododecanoyl-[acp] + NADPH + H+ (R04964, EC 1.1.1.100). Catalysed by 3-oxoacyl-[acyl-carrier protein] reductase: CK5_07410, CK5_34210.
(19) (3R)-3-Hydroxydodecanoyl-[acyl-carrier protein] => trans-Dodec-2-enoyl-[acp]. (3R)-3-Hydroxydodecanoyl-[acyl-carrier protein] <=> trans-Dodec-2-enoyl-[acp] + H2O (R04965, EC 4.2.1.59). Catalysed by 3-hydroxyacyl-[acyl-carrier-protein] dehydratase: CK5_00760.
(20) trans-Dodec-2-enoyl-[acp] => Dodecanoyl-[acyl-carrier protein]. Dodecanoyl-[acyl-carrier protein] + NAD+ <=> trans-Dodec-2-enoyl-[acp] + NADH + H+ (R04724, EC 1.3.1.9). Catalysed by enoyl-[acyl-carrier protein] reductase II: CK5_00710.
(21) Dodecanoyl-[acyl-carrier protein] + Malonyl-[acyl-carrier protein] => 3-Oxotetradecanoyl-[acp]. Dodecanoyl-[acyl-carrier protein] + Malonyl-[acyl-carrier protein] <=> 3-Oxotetradecanoyl-[acp] + CO2 + Acyl-carrier protein (R04726, EC 2.3.1.179). Catalysed by 3-oxoacyl-[acyl-carrier-protein] synthase II: CK5_00740.
(22) 3-Oxotetradecanoyl-[acp] => (3R)-3-Hydroxytetradecanoyl-[acyl-carrier protein]. (3R)-3-Hydroxytetradecanoyl-[acyl-carrier protein] + NADP+ <=> 3-Oxotetradecanoyl-[acp] + NADPH + H+ (R04566, EC 1.1.1.100). Catalysed by 3-oxoacyl-[acyl-carrier protein] reductase: CK5_07410, CK5_34210.
(23) (3R)-3-Hydroxytetradecanoyl-[acyl-carrier protein] => trans-Tetradec-2-enoyl-[acp]. (3R)-3-Hydroxytetradecanoyl-[acyl-carrier protein] <=> trans-Tetradec-2-enoyl-[acp] + H2O (R04568, EC 4.2.1.59). Catalysed by 3-hydroxyacyl-[acyl-carrier-protein] dehydratase: CK5_00760.
(24) trans-Tetradec-2-enoyl-[acp] => Tetradecanoyl-[acp]. Tetradecanoyl-[acp] + NAD+ <=> trans-Tetradec-2-enoyl-[acp] + NADH + H+ (R04966, EC 1.3.1.9). Catalysed by enoyl-[acyl-carrier protein] reductase II: CK5_00710.
(25) Tetradecanoyl-[acp] + Malonyl-[acyl-carrier protein] => 3-Oxohexadecanoyl-[acp]. Tetradecanoyl-[acp] + Malonyl-[acyl-carrier protein] <=> 3-Oxohexadecanoyl-[acp] + CO2 + Acyl-carrier protein (R04968, EC 2.3.1.179). Catalysed by 3-oxoacyl-[acyl-carrier-protein] synthase II: CK5_00740.
(26) 3-Oxohexadecanoyl-[acp] => (3R)-3-Hydroxypalmitoyl-[acyl-carrier protein]. (3R)-3-Hydroxypalmitoyl-[acyl-carrier protein] + NADP+ <=> 3-Oxohexadecanoyl-[acp] + NADPH + H+ (R04543, EC 1.1.1.100). Catalysed by 3-oxoacyl-[acyl-carrier protein] reductase: CK5_07410, CK5_34210.
(27) (3R)-3-Hydroxypalmitoyl-[acyl-carrier protein] => trans-Hexadec-2-enoyl-[acp]. (3R)-3-Hydroxypalmitoyl-[acyl-carrier protein] <=> trans-Hexadec-2-enoyl-[acp] + H2O (R04544, EC 4.2.1.59). Catalysed by 3-hydroxyacyl-[acyl-carrier-protein] dehydratase: CK5_00760.
(28) trans-Hexadec-2-enoyl-[acp] => Hexadecanoyl-[acp]. Hexadecanoyl-[acp] + NAD+ <=> trans-Hexadec-2-enoyl-[acp] + NADH + H+ (R04969, EC 1.3.1.9). Catalysed by enoyl-[acyl-carrier protein] reductase II: CK5_00710.

Fatty acid biosynthesis, initiation (module M00082, partly present):
(1) Acetyl-CoA => Malonyl-CoA. ATP + Acetyl-CoA + HCO3- <=> ADP + Orthophosphate + Malonyl-CoA (R00742, EC 6.4.1.2). Catalysed by acetyl-CoA carboxylase, biotin carboxylase subunit: CK5_00770; acetyl-CoA carboxylase biotin carboxyl carrier protein: CK5_00750.
(2) Malonyl-CoA => Malonyl-[acyl-carrier protein]. Malonyl-CoA + Acyl-carrier protein <=> CoA + Malonyl-[acyl-carrier protein] (R01626, EC 2.3.1.39). Catalysed by [acyl-carrier-protein] S-malonyltransferase: CK5_00720.
(3) From the substrate of step 1: Acetyl-CoA => Acetyl-[acyl-carrier protein]. Reaction R01624. No gene is listed for this step.
(4) Acetyl-[acyl-carrier protein] + Malonyl-[acyl-carrier protein] => Acetoacetyl-[acp]. Reaction R04355 (CK5_00740), as in step 1 of module M00083.
  Alternative to steps 3-4: Acetyl-CoA + Malonyl-[acyl-carrier protein] => Acetoacetyl-[acp]. Acetyl-CoA + Malonyl-[acyl-carrier protein] <=> Acetoacetyl-[acp] + CoA + CO2 (R10707, EC 2.3.1.180). Catalysed by 3-oxoacyl-[acyl-carrier-protein] synthase III: CK5_00690.

Further reactions:
  3-Oxohexanoyl-CoA <=> Butanoyl-CoA + Acetyl-CoA. Acetyl-CoA + Butanoyl-CoA <=> CoA + 3-Oxohexanoyl-CoA (R01177, EC 2.3.1.9). Catalysed by acetyl-CoA C-acetyltransferase: CK5_34040, CK5_34050, CK5_34200.
  Acetoacetyl-CoA <=> Acetyl-CoA. 2 Acetyl-CoA <=> CoA + Acetoacetyl-CoA (R00238, EC 2.3.1.9). Catalysed by acetyl-CoA C-acetyltransferase: CK5_34040, CK5_34050, CK5_34200.
  Hexadecanoic acid => Palmitoyl-CoA. ATP + Hexadecanoic acid + CoA <=> AMP + Palmitoyl-CoA + Diphosphate (R01280, EC 6.2.1.3). Catalysed by long-chain-fatty-acid---CoA ligase: CK5_34230.
  Hexadecanoyl-[acp] => 3-Oxostearoyl-[acp]. Hexadecanoyl-[acp] + Malonyl-[acyl-carrier protein] <=> 3-Oxostearoyl-[acp] + Acyl-carrier protein + CO2 (R07762, EC 2.3.1.179). Catalysed by 3-oxoacyl-[acyl-carrier-protein] synthase II: CK5_00740.
  3-Oxostearoyl-[acp] => (3R)-3-Hydroxyoctadecanoyl-[acyl-carrier protein]. 3-Oxostearoyl-[acp] + NADPH + H+ <=> (3R)-3-Hydroxyoctadecanoyl-[acyl-carrier protein] + NADP+ (R07763, EC 1.1.1.100). Catalysed by 3-oxoacyl-[acyl-carrier protein] reductase: CK5_07410, CK5_34210.
  (3R)-3-Hydroxyoctadecanoyl-[acyl-carrier protein] => (2E)-Octadecenoyl-[acp]. (3R)-3-Hydroxyoctadecanoyl-[acyl-carrier protein] <=> (2E)-Octadecenoyl-[acp] + H2O (R07764, EC 2.3.1.-, 4.2.1.-). Catalysed by 3-hydroxyacyl-[acyl-carrier-protein] dehydratase: CK5_00760.
  (2E)-Octadecenoyl-[acp] => Octadecanoyl-[acyl-carrier protein]. (2E)-Octadecenoyl-[acp] + NADH + H+ <=> Octadecanoyl-[acyl-carrier protein] + NAD+ (R07765, EC 1.3.1.9). Catalysed by enoyl-[acyl-carrier protein] reductase II: CK5_00710.

Modules complete in this genome:
  beta-Oxidation, acyl-CoA synthesis (M00086)
  Fatty acid biosynthesis, elongation (M00083)
